gluconeogenesis, glycolysis in Arabidopsis thaliana
Subsystem of Arnold2014_fum2_Cold_Loopless_Rmax (HAHerrmann/FluxSamplingCol0Fum2), a genome-scale metabolic model of Arabidopsis thaliana. It holds 4 reactions and 12 genes.

reaction | equation | compartment | EC | gene rule | PMID
Enolase | H2O, water + Phosphoenolpyruvate ⇌ 2-Phosphoglycerate | cytosol | 4.2.1.11 | 2*(ENOC [AT2G29560] or LOS2 [AT2G36530]) | -
PGA mutase | 2-Phosphoglycerate ⇌ 3-Phosphoglycerate | cytosol | 5.4.2.1 | AT5G04120 or AT3G50520 or iPGAM1 [AT1G09780] or iPGAM2 [AT3G08590] | -
PGA kinase | 3-Phosphoglycerate + Adenosine triphosphate ⇌ 3-Phospho-D-glyceroyl phosphate + Adenosine diphosphate | cytosol | 2.7.2.3 | PGK1 [AT3G12780] or PGK [AT1G79550] | -
GAP dehydrogenase | Glyceraldehyde 3-phosphate + Orthophosphate + Nicotinamide adenine dinucleotide ⇌ 3-Phospho-D-glyceroyl phosphate + Nicotinamide adenine dinucleotide - reduced | cytosol | 1.2.1.12 | 4*(GAPC1 [AT3G04120] or GAPC2 [AT1G13440]) | -